Alanine and aspartate metabolism in Actinomyces meyeri DSM 20733
Subsystem of AGORA2 Actinomyces meyeri DSM 20733, a genome-scale metabolic model of Actinomyces meyeri DSM 20733, version 2.01. It holds 6 reactions and 5 genes.

1. Alanine Racemase (ALAR), EC 5.1.1.1
   L-alanine <-> D-alanine  (cytosol)
   Genes: BLT68_RS05810
   Rhea 20252; KEGG R00401; MetaNetX MNXR95693

2. D-alanine--D-alanine ligase (EC 6.3.2.4) (ALAALA)
   2 D-alanine + ATP -> ADP + D-Alanyl-D-alanine + proton + hydrogenphosphate  (cytosol)
   MetaNetX MNXR614

3. Argininosuccinate Synthase (ARGSS), EC 6.3.4.5
   L-aspartate + ATP + L-citrulline -> AMP + N(omega)-(L-Arginino)succinate + proton + Diphosphate  (cytosol)
   Genes: BLT68_RS02215
   Rhea 10935; KEGG R01954; MetaNetX MNXR95949

4. Argininosuccinate Lyase (ARGSL), EC 4.3.2.1
   N(omega)-(L-Arginino)succinate <-> L-arginine + Fumarate  (cytosol)
   Genes: BLT68_RS02205
   Rhea 24023; KEGG R01086; MetaNetX MNXR95948

5. L-aspartase (ASPT), EC 4.3.1.1
   L-aspartate -> Fumarate + Ammonium  (cytosol)
   Genes: BLT68_RS02305
   Rhea 16604; KEGG R00490; MetaNetX MNXR96099

6. Aspartate Transaminase (ASPTA), EC 2.6.1.1
   2-Oxoglutarate + L-aspartate <-> L-glutamate + Oxaloacetate  (cytosol)
   Genes: BLT68_RS05225
   Rhea 21827; KEGG R00355; MetaNetX MNXR96079

Genes: BLT68_RS05810, BLT68_RS02205, BLT68_RS02215, BLT68_RS02305, BLT68_RS05225